One subsystem of EMBL GEMs Pseudomonas mendocina ymp, a genome-scale metabolic model of Pseudomonas mendocina ymp: 11 reactions and 8 genes.
The model file names no subsystems; reactions are grouped by the subsystem or pathway that their identifiers have in BiGG, VMH, KEGG or MetaCyc, so a group may be only a fragment of its pathway.

- H2O + NAD+ + Propanal → 2 H+ + NADH + Propionate (n-C3:0) in the cytosol. Aldehyde dehydrogenase  propanal  NAD, encoded by WP_003118364.1 or WP_011920685.1.
- H2O + NAD+ + Aminoacetaldehyde → Glycine + H+ + NADH in the cytosol. Aldehyde dehydrogenase  aminoacetaldehyde  NAD, encoded by WP_003118364.1 or WP_011920685.1.
- H2O + NAD+ + Hexanal → 2 H+ + Hexanoate (n-C6:0) + NADH in the cytosol. Aldehyde dehydrogenase  hexanal  NAD (EC 1.2.1.3, 1.2.1.36, 1.2.1.48), encoded by WP_003118364.1 or WP_011920685.1.
- H2O + Formamide → Formate + Ammonium in the cytosol. FORAMD (EC 3.5.1.49), encoded by WP_012018183.1.
- D Galactarate → H2O + 5 Dehydro 4 deoxy D glucarate in the cytosol. Galactarate dehydratase (EC 4.2.1.42), encoded by WP_012017865.1.
- 5 Dehydro 4 deoxy D glucarate → Pyruvate + 2 Hydroxy 3 oxopropanoate in the cytosol. 5 dehydro 4 deoxyglucarate aldolase (EC 4.1.2.20), no gene assigned.
- (R)-Glycerate + NAD+ ⇌ H+ + NADH + 2 Hydroxy 3 oxopropanoate in the cytosol. 2 hydroxy 3 oxopropionate reductase  NAD (EC 1.1.1, 1.1.1.60), encoded by WP_012018800.1.
- D-Glucarate → H2O + 5 Dehydro 4 deoxy D glucarate in the cytosol. Glucarate dehydratase (EC 4.2.1.40), encoded by WP_012017863.1.
- 2 Glyoxylate + H+ → CO2 + 2 Hydroxy 3 oxopropanoate in the cytosol. Glyoxalate carboligase (EC 4.1.1.47), encoded by WP_012018689.1.
- ATP + 2-Inosose → ADP + Dihydroxyacetone phosphate + 2 H+ + Malonate semialdehyde in the cytosol. Inositol catabolic reactions  lumped, no gene assigned.
- 2 H2O + Dextrin → 2 D-Glucose in the cytosol. Maltodextrin glucosidase  dextrin, encoded by WP_012019246.1.

Genes: WP_003118364.1, WP_011920685.1, WP_012018183.1, WP_012017865.1, WP_012017863.1, WP_012018689.1, WP_012018800.1, WP_012019246.1

Subsystem: Carbohydrates and related molecules